One subsystem of Lactobacillus plantarum strain FlyG20.1.4 (Tjmoutinho/Lactobacillus), a genome-scale metabolic model of Lactiplantibacillus plantarum: 14 reactions and 22 genes.
The model file names no subsystems; reactions are grouped by the subsystem or pathway that their identifiers have in BiGG, VMH, KEGG or MetaCyc, so a group may be only a fragment of its pathway.

reaction | equation | compartment | EC | gene rule | PMID
Succinate-semialdehyde:NADP+ oxidoreductase | H2O + NADP + 4-Oxobutanoate → NADPH + Succinate + 2 H+ | cytosol | 1.2.1.16, 1.2.1.79 | 1590_._608_._peg_._2260 | -
N-Acetyl-L-aspartate amidohydrolase | H2O + N-Acetyl-L-aspartate ⇌ Acetate + L-Aspartate | cytosol | 3.5.1.15 | 1590_._608_._peg_._1834 | -
L-aspartate:L-glutamine amido-ligase (AMP-forming) | H2O + ATP + L-Aspartate + L-Glutamine → PPi + AMP + L-Glutamate + 2 H+ + L-Asparagine | cytosol | 6.3.5.4 | 1590_._608_._peg_._1657 or 1590_._608_._peg_._2254 | -
L-Glutamate:ammonia ligase (ADP-forming) | ATP + NH3 + L-Glutamate → ADP + Phosphate + L-Glutamine + H+ | cytosol | 6.3.1.2 | 1590_._608_._peg_._457 or 1590_._608_._peg_._458 or 1590_._608_._peg_._459 | -
L-Glutamate:NADP+ oxidoreductase (deaminating) | H2O + NADP + L-Glutamate ⇌ NADPH + NH3 + 2-Oxoglutarate + H+ | cytosol | 1.4.1.3, 1.4.1.4 | 1590_._608_._peg_._1296 | -
L-Aspartate:2-oxoglutarate aminotransferase | 2-Oxoglutarate + L-Aspartate ⇌ L-Glutamate + Oxaloacetate | cytosol | 2.6.1.1 | 1590_._608_._peg_._1557 or 1590_._608_._peg_._308 or 1590_._608_._peg_._3089 or 1590_._608_._peg_._3090 or 1590_._608_._peg_._572 or 1590_._608_._peg_._574 or 1590_._608_._peg_._883 | -
L-glutamate 1-carboxy-lyase (4-aminobutanoate-forming) | L-Glutamate + H+ → CO2 + GABA | cytosol | 4.1.1.15 | 1590_._608_._peg_._2522 | -
L-Asparagine amidohydrolase | H2O + L-Asparagine → NH3 + L-Aspartate | cytosol | 3.5.1.1, 3.5.1.38 | 1590_._608_._peg_._3138 | -
L-Aspartate:ammonia ligase (AMP-forming) | ATP + NH3 + L-Aspartate → PPi + AMP + 2 H+ + L-Asparagine | cytosol | 6.3.1.1, 6.3.5.4 | 1590_._608_._peg_._1636 | -
L-Citrulline:L-aspartate ligase (AMP-forming) | ATP + L-Aspartate + Citrulline ⇌ PPi + AMP + 2 H+ + L-Argininosuccinate | cytosol | 6.3.4.5 | 1590_._608_._peg_._1466 | -
2-(Nomega-L-arginino)succinate arginine-lyase (fumarate-forming) | L-Argininosuccinate ⇌ L-Arginine + Fumarate | cytosol | 4.3.2.1 | 1590_._608_._peg_._1467 | -
L-Aspartate ammonia-lyase | L-Aspartate ⇌ NH3 + Fumarate | cytosol | 3.5.1.38, 4.3.1.1 | 1590_._608_._peg_._1871 | -
Succinate-semialdehyde:NAD+ oxidoreductase | H2O + NAD + 4-Oxobutanoate → NADH + Succinate + 2 H+ | cytosol | 1.2.1.16, 1.2.1.24 | 1590_._608_._peg_._2260 | -
Carbon-dioxide:ammonia ligase (ADP-forming,carbamate-phosphorylating) | H2O + 2 ATP + CO2 + NH3 ⇌ 2 ADP + Phosphate + 3 H+ + Carbamoylphosphate | cytosol | 6.3.4.16, 6.3.4.16- | 1590_._608_._peg_._1797 | -

Subsystem: Alanine, aspartate and glutamate metabolism